One subsystem of Path2Models BMID000000141217, a genome-scale metabolic model of Comamonas testosteroni (strain CNB-2): 24 reactions and 26 genes.
The model assigns no subsystems; reactions are grouped by the KEGG pathway of their KEGG reaction, so a group may be only a fragment of its pathway. Arrows are two-way because the pipeline did not curate directions.

reaction | equation | compartment | EC | gene rule | PMID
(S)-3-Hydroxybutanoyl-CoA hydro-lyase | H2O + crotonoyl-CoA(4-) ⇌ (S)-3-hydroxybutanoyl-CoA(4-) | intracellular | 4.2.1.-, 4.2.1.116, 4.2.1.17, 4.2.1.55 | CtCNB1_1278 or CtCNB1_1280 or CtCNB1_1297 or CtCNB1_4056 | -
2-pyrone-4,6-dicarboxylate lactonohydrolase | H(+) + (1E)-4-oxobut-1-ene-1,2,4-tricarboxylate ⇌ 2-oxo-2H-pyran-4,6-dicarboxylate + H2O | intracellular | 3.1.1.57 | CtCNB1_2743 | -
2-hydroxy-2-hydropyrone-4,6-dicarboxylate:NAD+ 6-oxidoreductase | H(+) + NADH(2-) + 2-oxo-2H-pyran-4,6-dicarboxylate ⇌ 4-carboxy-2-hydroxymuconate semialdehyde hemiacetal + NAD(+) | intracellular | 1.1.1.312, 1.2.1.45 | CtCNB1_2740 | -
4-carboxy-2-hydroxymuconate semialdehyde hemiacetal:NADP+ 2-oxidoreductase | H(+) + 2-oxo-2H-pyran-4,6-dicarboxylate + NADPH ⇌ 4-carboxy-2-hydroxymuconate semialdehyde hemiacetal + NADP(+) | intracellular | 1.1.1.312, 1.2.1.45 | CtCNB1_2740 | -
2-Hydroxy-2-hydropyrone-4,6-dicarboxylate lyase (decyclizing) | 4-carboxy-2-hydroxymuconate semialdehyde hemiacetal ⇌ 4-Carboxy-2-hydroxymuconate semialdehyde | intracellular | 5.5.1.1 | CtCNB1_2740 | -
Protocatechuate:oxygen 4,5-oxidoreductase (decyclizing) | H(+) + 4-Carboxy-2-hydroxymuconate semialdehyde ⇌ 3,4-dihydroxybenzoate + dioxygen | intracellular | 1.13.11.8 | CtCNB1_2414 or CtCNB1_2415 or CtCNB1_2741 or CtCNB1_2742 | -
vanillate:oxygen oxidoreductase (demethylating) | H2O + 3,4-dihydroxybenzoate + formaldehyde + NAD(+) ⇌ H(+) + NADH(2-) + dioxygen + vanillate | intracellular | 1.14.13.82 | CtCNB1_1837 or CtCNB1_4188 or CtCNB1_4189 or CtCNB1_4192 | -
anthranilyl-CoA,NADH:oxygen oxidoreductase (de-aromatizing) | H2O + 2 NAD(+) + 2-Amino-5-oxo-cyclohex-1-enecarboxy-CoA ⇌ H(+) + 2 NADH(2-) + anthraniloyl-CoA(4-) + dioxygen | intracellular | 1.14.13.40 | CtCNB1_0390 | -
anthranilyl-CoA,NADH:oxygen oxidoreductase (de-aromatizing) | H2O + 2 NADP(+) + 2-Amino-5-oxo-cyclohex-1-enecarboxy-CoA ⇌ H(+) + anthraniloyl-CoA(4-) + dioxygen + 2 NADPH | intracellular | 1.14.13.40 | CtCNB1_0390 | -
Anthranilate:CoA ligase (AMP-forming) | diphosphate(3-) + anthraniloyl-CoA(4-) + AMP ⇌ CoA + anthranilate + ATP | intracellular | 6.2.1.32 | CtCNB1_0394 | -
Anthranilate,NADH:oxygen oxidoreductase (1,2-hydroxylating, deaminating, decarboxylating) | 3 H(+) + NADH(2-) + anthranilate + dioxygen ⇌ CO(2) + NH4(+) + catechol + NAD(+) | intracellular | 1.14.12.1 | CtCNB1_1493 or CtCNB1_1494 or CtCNB1_2889 | -
Anthranilate,NADPH:oxygen oxidoreductase (1,2-hydroxylating, deaminating, decarboxylating) | 3 H(+) + anthranilate + dioxygen + NADPH ⇌ CO(2) + NH4(+) + catechol + NADP(+) | intracellular | 1.14.12.1 | CtCNB1_1493 or CtCNB1_1494 or CtCNB1_2889 | -
phenol,NADPH:oxogen oxidoreductase (2-hydroxylating) | H(+) + phenol + dioxygen + NADPH ⇌ catechol + H2O + NADP(+) | intracellular | 1.14.13.7 | CtCNB1_3410 | -
benzoylformate carboxy-lyase (benzaldehyde-forming) | H(+) + phenylglyoxylate ⇌ CO(2) + benzaldehyde | intracellular | 4.1.1.7 | CtCNB1_4060 | -
4-Hydroxybenzoylformate carboxy-lyase | H(+) + 4-hydroxyphenylglyoxylate ⇌ CO(2) + 4-hydroxybenzaldehyde | intracellular | 4.1.1.7 | CtCNB1_4060 | -
Nitrile aminohydrolase | 2 H2O + benzonitrile ⇌ NH4(+) + benzoate | intracellular | 3.5.5.1, 3.5.5.5, 3.5.5.7 | CtCNB1_4747 | -
benzoate:CoA ligase (AMP-forming) | diphosphate(3-) + AMP + benzoyl-CoA ⇌ CoA + benzoate + ATP | intracellular | 6.2.1.25 | CtCNB1_0097 | -
3-O-Methylgallate:oxygen 4,5-oxidoreductase (decyclizing) | H(+) + 2-oxo-2H-pyran-4,6-dicarboxylate + methanol ⇌ 3-O-methylgallate + dioxygen | intracellular | 1.13.11.-, 1.13.11.8 | CtCNB1_2414 or CtCNB1_2415 or CtCNB1_2741 or CtCNB1_2742 | -
3-O-methylgallate:oxygen 3,4-oxidoreductase (decyclizing) | H(+) + 4-carboxy-2-hydroxy-6-methoxy-6-oxohexa-2,4-dienoate ⇌ 3-O-methylgallate + dioxygen | intracellular | 1.13.11.-, 1.13.11.8 | CtCNB1_2414 or CtCNB1_2415 or CtCNB1_2741 or CtCNB1_2742 | -
Gallate:oxygen 4,5-oxidoreductase (decyclizing) | 2 H(+) + (1E)-4-oxobut-1-ene-1,2,4-tricarboxylate ⇌ dioxygen + gallate | intracellular | 1.13.11.57, 1.13.11.8 | CtCNB1_2414 or CtCNB1_2415 or CtCNB1_2741 or CtCNB1_2742 | -
R07668 | H(+) + cob(I)alamin + vanillate ⇌ 3,4-dihydroxybenzoate + Methylcobalamin | intracellular | 2.1.1.- | CtCNB1_1837 or CtCNB1_4188 or CtCNB1_4189 or CtCNB1_4192 | -
RXN-2.c | 3,4-dihydroxybenzoate + 5-methyltetrahydrofolate(2-) ⇌ (6S)-5,6,7,8-tetrahydrofolate + vanillate | intracellular | 2.1.1.- | CtCNB1_1837 or CtCNB1_4188 or CtCNB1_4189 or CtCNB1_4192 | -
4-Nitrophenyl phosphate phosphohydrolase | H2O + 4-nitrophenyl phosphate ⇌ H(+) + 4-nitrophenolate + phosphate | intracellular | 3.1.3.1, 3.1.3.2, 3.1.3.41 | CtCNB1_3300 or CtCNB1_3993 | -
4-Hydroxybenzoate:CoA ligase (AMP-forming) | diphosphate(3-) + AMP + 4-hydroxybenzoyl-CoA(4-) ⇌ CoA + 4-hydroxybenzoate + ATP | intracellular | 6.2.1.27 | CtCNB1_0395 | -

Genes: CtCNB1_1278, CtCNB1_1280, CtCNB1_1297, CtCNB1_4056, CtCNB1_2414, CtCNB1_2415, CtCNB1_2741, CtCNB1_2742, CtCNB1_2743, CtCNB1_2740, CtCNB1_0097, CtCNB1_3300, CtCNB1_3993, CtCNB1_1837, CtCNB1_4188, CtCNB1_4189, CtCNB1_4192, CtCNB1_0390, CtCNB1_0394, CtCNB1_1493, CtCNB1_1494, CtCNB1_2889, CtCNB1_3410, CtCNB1_4747, CtCNB1_4060, CtCNB1_0395

Subsystem: Aminobenzoate degradation